Pathway: Metabolic pathways - Chromobacterium vaccinii (part 1 of 8)
KEGG pathway cvc01100
Organism: Chromobacterium vaccinii (Prokaryotes > Bacteria > Betaproteobacteria > Chromobacterium)
Derived from the reference map by orthology, which does not show that the pathway is active here.
Only part of this genome's gene assignments is listed here.
Class: Pathway map

[Fatty acid biosynthesis, elongation (module M00083, complete in this genome)]
1. Acetyl-[acyl-carrier protein] + Malonyl-[acyl-carrier protein] <=> Acetoacetyl-[acp]. Acetyl-[acyl-carrier protein] + Malonyl-[acyl-carrier protein] <=> Acetoacetyl-[acp] + CO2 + Acyl-carrier protein (R04355, EC 2.3.1.179). Catalysed by 3-oxoacyl-[acyl-carrier-protein] synthase II: BKX93_07800, BKX93_17575, BKX93_17580.
2. Acetoacetyl-[acp] <=> (3R)-3-Hydroxybutanoyl-[acyl-carrier protein]. (3R)-3-Hydroxybutanoyl-[acyl-carrier protein] + NADP+ <=> Acetoacetyl-[acp] + NADPH + H+ (R04533, EC 1.1.1.100). Catalysed by 3-oxoacyl-[acyl-carrier protein] reductase: BKX93_03005, fabG (BKX93_07810), BKX93_08755, BKX93_14925, BKX93_17585.
3. (3R)-3-Hydroxybutanoyl-[acyl-carrier protein] <=> But-2-enoyl-[acyl-carrier protein]. (3R)-3-Hydroxybutanoyl-[acyl-carrier protein] <=> But-2-enoyl-[acyl-carrier protein] + H2O (R04428, EC 4.2.1.59). Catalysed by 3-hydroxyacyl-[acyl-carrier-protein] dehydratase: BKX93_01000, BKX93_17570.
4. But-2-enoyl-[acyl-carrier protein] <=> Butyryl-[acp]. Butyryl-[acp] + NAD+ <=> But-2-enoyl-[acyl-carrier protein] + NADH + H+ (R04429, EC 1.3.1.9). Catalysed by enoyl-[acyl-carrier protein] reductase I: BKX93_09545, BKX93_21090. Alternatively: Butyryl-[acp] + NADP+ <=> But-2-enoyl-[acyl-carrier protein] + NADPH + H+ (R04430, EC 1.3.1.10). Catalysed by enoyl-[acyl-carrier protein] reductase I: BKX93_09545, BKX93_21090.
5. Butyryl-[acp] + Malonyl-[acyl-carrier protein] <=> 3-Oxohexanoyl-[acp]. Butyryl-[acp] + Malonyl-[acyl-carrier protein] <=> 3-Oxohexanoyl-[acp] + CO2 + Acyl-carrier protein (R04952, EC 2.3.1.179). Catalysed by 3-oxoacyl-[acyl-carrier-protein] synthase II: BKX93_07800, BKX93_17575, BKX93_17580.
6. 3-Oxohexanoyl-[acp] <=> (3R)-3-Hydroxyhexanoyl-[acyl-carrier protein]. (3R)-3-Hydroxyhexanoyl-[acyl-carrier protein] + NADP+ <=> 3-Oxohexanoyl-[acp] + NADPH + H+ (R04953, EC 1.1.1.100). Catalysed by 3-oxoacyl-[acyl-carrier protein] reductase: BKX93_03005, fabG, BKX93_08755, BKX93_14925, BKX93_17585.
7. (3R)-3-Hydroxyhexanoyl-[acyl-carrier protein] <=> trans-Hex-2-enoyl-[acp]. (3R)-3-Hydroxyhexanoyl-[acyl-carrier protein] <=> trans-Hex-2-enoyl-[acp] + H2O (R04954, EC 4.2.1.59). Catalysed by 3-hydroxyacyl-[acyl-carrier-protein] dehydratase: BKX93_01000, BKX93_17570.
8. trans-Hex-2-enoyl-[acp] <=> Hexanoyl-[acp]. Hexanoyl-[acp] + NAD+ <=> trans-Hex-2-enoyl-[acp] + NADH + H+ (R04955, EC 1.3.1.9). Catalysed by enoyl-[acyl-carrier protein] reductase I: BKX93_09545, BKX93_21090. Alternatively: Hexanoyl-[acp] + NADP+ <=> trans-Hex-2-enoyl-[acp] + NADPH + H+ (R04956, EC 1.3.1.10). Catalysed by enoyl-[acyl-carrier protein] reductase I: BKX93_09545, BKX93_21090.
9. Hexanoyl-[acp] + Malonyl-[acyl-carrier protein] <=> 3-Oxooctanoyl-[acp]. Hexanoyl-[acp] + Malonyl-[acyl-carrier protein] <=> 3-Oxooctanoyl-[acp] + CO2 + Acyl-carrier protein (R04957, EC 2.3.1.179). Catalysed by 3-oxoacyl-[acyl-carrier-protein] synthase II: BKX93_07800, BKX93_17575, BKX93_17580.
10. 3-Oxooctanoyl-[acp] <=> (3R)-3-Hydroxyoctanoyl-[acyl-carrier protein]. (3R)-3-Hydroxyoctanoyl-[acyl-carrier protein] + NADP+ <=> 3-Oxooctanoyl-[acp] + NADPH + H+ (R04536, EC 1.1.1.100). Catalysed by 3-oxoacyl-[acyl-carrier protein] reductase: BKX93_03005, fabG, BKX93_08755, BKX93_14925, BKX93_17585.
11. (3R)-3-Hydroxyoctanoyl-[acyl-carrier protein] <=> trans-Oct-2-enoyl-[acp]. (3R)-3-Hydroxyoctanoyl-[acyl-carrier protein] <=> trans-Oct-2-enoyl-[acp] + H2O (R04537, EC 4.2.1.59). Catalysed by 3-hydroxyacyl-[acyl-carrier-protein] dehydratase: BKX93_01000, BKX93_17570.
12. trans-Oct-2-enoyl-[acp] <=> Octanoyl-[acp]. Octanoyl-[acp] + NAD+ <=> trans-Oct-2-enoyl-[acp] + NADH + H+ (R04958, EC 1.3.1.9). Catalysed by enoyl-[acyl-carrier protein] reductase I: BKX93_09545, BKX93_21090. Alternatively: Octanoyl-[acp] + NADP+ <=> trans-Oct-2-enoyl-[acp] + NADPH + H+ (R04959, EC 1.3.1.10). Catalysed by enoyl-[acyl-carrier protein] reductase I: BKX93_09545, BKX93_21090.
13. Octanoyl-[acp] + Malonyl-[acyl-carrier protein] <=> 3-Oxodecanoyl-[acp]. Octanoyl-[acp] + Malonyl-[acyl-carrier protein] <=> 3-Oxodecanoyl-[acp] + CO2 + Acyl-carrier protein (R04960, EC 2.3.1.179). Catalysed by 3-oxoacyl-[acyl-carrier-protein] synthase II: BKX93_07800, BKX93_17575, BKX93_17580.
14. 3-Oxodecanoyl-[acp] <=> (3R)-3-Hydroxydecanoyl-[acyl-carrier protein]. (3R)-3-Hydroxydecanoyl-[acyl-carrier protein] + NADP+ <=> 3-Oxodecanoyl-[acp] + NADPH (R04534, EC 1.1.1.100). Catalysed by 3-oxoacyl-[acyl-carrier protein] reductase: BKX93_03005, fabG, BKX93_08755, BKX93_14925, BKX93_17585.
15. (3R)-3-Hydroxydecanoyl-[acyl-carrier protein] <=> trans-Dec-2-enoyl-[acp]. (3R)-3-Hydroxydecanoyl-[acyl-carrier protein] <=> trans-Dec-2-enoyl-[acp] + H2O (R04535, EC 4.2.1.59). Catalysed by 3-hydroxyacyl-[acyl-carrier-protein] dehydratase: BKX93_01000, BKX93_17570.
16. trans-Dec-2-enoyl-[acp] <=> Decanoyl-[acp]. Decanoyl-[acp] + NAD+ <=> trans-Dec-2-enoyl-[acp] + NADH + H+ (R04961, EC 1.3.1.9). Catalysed by enoyl-[acyl-carrier protein] reductase I: BKX93_09545, BKX93_21090. Alternatively: Decanoyl-[acp] + NADP+ <=> trans-Dec-2-enoyl-[acp] + NADPH + H+ (R04962, EC 1.3.1.10). Catalysed by enoyl-[acyl-carrier protein] reductase I: BKX93_09545, BKX93_21090.
17. Decanoyl-[acp] + Malonyl-[acyl-carrier protein] <=> 3-Oxododecanoyl-[acp]. Decanoyl-[acp] + Malonyl-[acyl-carrier protein] <=> 3-Oxododecanoyl-[acp] + CO2 + Acyl-carrier protein (R04963, EC 2.3.1.179). Catalysed by 3-oxoacyl-[acyl-carrier-protein] synthase II: BKX93_07800, BKX93_17575, BKX93_17580.
18. 3-Oxododecanoyl-[acp] <=> (3R)-3-Hydroxydodecanoyl-[acyl-carrier protein]. (3R)-3-Hydroxydodecanoyl-[acyl-carrier protein] + NADP+ <=> 3-Oxododecanoyl-[acp] + NADPH + H+ (R04964, EC 1.1.1.100). Catalysed by 3-oxoacyl-[acyl-carrier protein] reductase: BKX93_03005, fabG, BKX93_08755, BKX93_14925, BKX93_17585.
19. (3R)-3-Hydroxydodecanoyl-[acyl-carrier protein] <=> trans-Dodec-2-enoyl-[acp]. (3R)-3-Hydroxydodecanoyl-[acyl-carrier protein] <=> trans-Dodec-2-enoyl-[acp] + H2O (R04965, EC 4.2.1.59). Catalysed by 3-hydroxyacyl-[acyl-carrier-protein] dehydratase: BKX93_01000, BKX93_17570.
20. trans-Dodec-2-enoyl-[acp] <=> Dodecanoyl-[acyl-carrier protein]. Dodecanoyl-[acyl-carrier protein] + NAD+ <=> trans-Dodec-2-enoyl-[acp] + NADH + H+ (R04724, EC 1.3.1.9). Catalysed by enoyl-[acyl-carrier protein] reductase I: BKX93_09545, BKX93_21090. Alternatively: Dodecanoyl-[acyl-carrier protein] + NADP+ <=> trans-Dodec-2-enoyl-[acp] + NADPH + H+ (R04725, EC 1.3.1.10). Catalysed by enoyl-[acyl-carrier protein] reductase I: BKX93_09545, BKX93_21090.
21. Dodecanoyl-[acyl-carrier protein] + Malonyl-[acyl-carrier protein] <=> 3-Oxotetradecanoyl-[acp]. Dodecanoyl-[acyl-carrier protein] + Malonyl-[acyl-carrier protein] <=> 3-Oxotetradecanoyl-[acp] + CO2 + Acyl-carrier protein (R04726, EC 2.3.1.179). Catalysed by 3-oxoacyl-[acyl-carrier-protein] synthase II: BKX93_07800, BKX93_17575, BKX93_17580.
22. 3-Oxotetradecanoyl-[acp] <=> (3R)-3-Hydroxytetradecanoyl-[acyl-carrier protein]. (3R)-3-Hydroxytetradecanoyl-[acyl-carrier protein] + NADP+ <=> 3-Oxotetradecanoyl-[acp] + NADPH + H+ (R04566, EC 1.1.1.100). Catalysed by 3-oxoacyl-[acyl-carrier protein] reductase: BKX93_03005, fabG, BKX93_08755, BKX93_14925, BKX93_17585.
23. (3R)-3-Hydroxytetradecanoyl-[acyl-carrier protein] <=> trans-Tetradec-2-enoyl-[acp]. (3R)-3-Hydroxytetradecanoyl-[acyl-carrier protein] <=> trans-Tetradec-2-enoyl-[acp] + H2O (R04568, EC 4.2.1.59). Catalysed by 3-hydroxyacyl-[acyl-carrier-protein] dehydratase: BKX93_01000, BKX93_17570.
24. trans-Tetradec-2-enoyl-[acp] <=> Tetradecanoyl-[acp]. Tetradecanoyl-[acp] + NAD+ <=> trans-Tetradec-2-enoyl-[acp] + NADH + H+ (R04966, EC 1.3.1.9). Catalysed by enoyl-[acyl-carrier protein] reductase I: BKX93_09545, BKX93_21090. Alternatively: Tetradecanoyl-[acp] + NADP+ <=> trans-Tetradec-2-enoyl-[acp] + NADPH + H+ (R04967, EC 1.3.1.10). Catalysed by enoyl-[acyl-carrier protein] reductase I: BKX93_09545, BKX93_21090.
25. Tetradecanoyl-[acp] + Malonyl-[acyl-carrier protein] <=> 3-Oxohexadecanoyl-[acp]. Tetradecanoyl-[acp] + Malonyl-[acyl-carrier protein] <=> 3-Oxohexadecanoyl-[acp] + CO2 + Acyl-carrier protein (R04968, EC 2.3.1.179). Catalysed by 3-oxoacyl-[acyl-carrier-protein] synthase II: BKX93_07800, BKX93_17575, BKX93_17580.
26. 3-Oxohexadecanoyl-[acp] <=> (3R)-3-Hydroxypalmitoyl-[acyl-carrier protein]. (3R)-3-Hydroxypalmitoyl-[acyl-carrier protein] + NADP+ <=> 3-Oxohexadecanoyl-[acp] + NADPH + H+ (R04543, EC 1.1.1.100). Catalysed by 3-oxoacyl-[acyl-carrier protein] reductase: BKX93_03005, fabG, BKX93_08755, BKX93_14925, BKX93_17585.
27. (3R)-3-Hydroxypalmitoyl-[acyl-carrier protein] <=> trans-Hexadec-2-enoyl-[acp]. (3R)-3-Hydroxypalmitoyl-[acyl-carrier protein] <=> trans-Hexadec-2-enoyl-[acp] + H2O (R04544, EC 4.2.1.59). Catalysed by 3-hydroxyacyl-[acyl-carrier-protein] dehydratase: BKX93_01000, BKX93_17570.
28. trans-Hexadec-2-enoyl-[acp] <=> Hexadecanoyl-[acp]. Hexadecanoyl-[acp] + NAD+ <=> trans-Hexadec-2-enoyl-[acp] + NADH + H+ (R04969, EC 1.3.1.9). Catalysed by enoyl-[acyl-carrier protein] reductase I: BKX93_09545, BKX93_21090. Alternatively: Hexadecanoyl-[acp] + NADP+ <=> trans-Hexadec-2-enoyl-[acp] + NADPH + H+ (R04970, EC 1.3.1.10). Catalysed by enoyl-[acyl-carrier protein] reductase I: BKX93_09545, BKX93_21090.

[Tetrahydrofolate biosynthesis, GTP => THF (module M00126, complete in this genome)]
1. GTP <=> Formamidopyrimidine nucleoside triphosphate. GTP + H2O <=> Formamidopyrimidine nucleoside triphosphate (R00428, EC 3.5.4.16). Catalysed by GTP cyclohydrolase IA: BKX93_02365, BKX93_18740.
2. Formamidopyrimidine nucleoside triphosphate <=> 2,5-Diaminopyrimidine nucleoside triphosphate. Formamidopyrimidine nucleoside triphosphate + H2O <=> 2,5-Diaminopyrimidine nucleoside triphosphate + Formate (R05046, EC 3.5.4.16). Catalysed by GTP cyclohydrolase IA: BKX93_02365, BKX93_18740.
3. 2,5-Diaminopyrimidine nucleoside triphosphate <=> 2,5-Diamino-6-(5'-triphosphoryl-3',4'-trihydroxy-2'-oxopentyl)-amino-4-oxopyrimidine (R05048, EC 3.5.4.16). Catalysed by GTP cyclohydrolase IA: BKX93_02365, BKX93_18740.
4. 2,5-Diamino-6-(5'-triphosphoryl-3',4'-trihydroxy-2'-oxopentyl)-amino-4-oxopyrimidine <=> 7,8-Dihydroneopterin 3'-triphosphate. 7,8-Dihydroneopterin 3'-triphosphate + H2O <=> 2,5-Diamino-6-(5'-triphosphoryl-3',4'-trihydroxy-2'-oxopentyl)-amino-4-oxopyrimidine (R04639, EC 3.5.4.16). Catalysed by GTP cyclohydrolase IA: BKX93_02365, BKX93_18740.
5. 7,8-Dihydroneopterin 3'-triphosphate <=> Dihydroneopterin phosphate. 7,8-Dihydroneopterin 3'-triphosphate + H2O <=> Dihydroneopterin phosphate + Diphosphate (R04638, EC 3.6.1.67). Catalysed by dihydroneopterin triphosphate diphosphatase: BKX93_05495.
6. Dihydroneopterin phosphate <=> 7,8-Dihydroneopterin. Reaction R04621.
* Alternative to steps 5-6: 7,8-Dihydroneopterin 3'-triphosphate <=> 7,8-Dihydroneopterin. 7,8-Dihydroneopterin 3'-triphosphate + 3 H2O <=> 7,8-Dihydroneopterin + 3 Orthophosphate (R04620, EC 3.1.3.1). Catalysed by alkaline phosphatase: BKX93_20740, BKX93_20745; alkaline phosphatase D: BKX93_01055, BKX93_08465, BKX93_15975.
7. 7,8-Dihydroneopterin <=> 6-(Hydroxymethyl)-7,8-dihydropterin. 7,8-Dihydroneopterin <=> Glycolaldehyde + 6-(Hydroxymethyl)-7,8-dihydropterin (R03504, EC 4.1.2.25). Catalysed by 7,8-dihydroneopterin aldolase/epimerase/oxygenase: BKX93_09295.
8. 6-(Hydroxymethyl)-7,8-dihydropterin <=> 6-Hydroxymethyl-7,8-dihydropterin diphosphate. ATP + 6-(Hydroxymethyl)-7,8-dihydropterin <=> AMP + 6-Hydroxymethyl-7,8-dihydropterin diphosphate (R03503, EC 2.7.6.3). Catalysed by 2-amino-4-hydroxy-6-hydroxymethyldihydropteridine diphosphokinase: BKX93_21400.
9. From the product of step 7: 6-(Hydroxymethyl)-7,8-dihydropterin <=> Dihydropteroate. 6-(Hydroxymethyl)-7,8-dihydropterin + 4-Aminobenzoate <=> Dihydropteroate + H2O (R03066, EC 2.5.1.15). Catalysed by dihydropteroate synthase: BKX93_09800.
10. From the product of step 8: 6-Hydroxymethyl-7,8-dihydropterin diphosphate <=> Dihydropteroate. 6-Hydroxymethyl-7,8-dihydropterin diphosphate + 4-Aminobenzoate <=> Diphosphate + Dihydropteroate (R03067, EC 2.5.1.15). Catalysed by dihydropteroate synthase: BKX93_09800.
11. Dihydropteroate <=> Dihydrofolate. ATP + Dihydropteroate + L-Glutamate <=> ADP + Orthophosphate + Dihydrofolate (R02237, EC 6.3.2.12, 6.3.2.17). Catalysed by dihydrofolate synthase / folylpolyglutamate synthase: BKX93_03410.
12. Dihydrofolate <=> Tetrahydrofolate. Tetrahydrofolate + NAD+ <=> Dihydrofolate + NADH + H+ (R00936, EC 1.5.1.3). Catalysed by dihydrofolate reductase: BKX93_18240. Alternatively: Tetrahydrofolate + NADP+ <=> Dihydrofolate + NADPH + H+ (R00939, EC 1.5.1.3). Catalysed by dihydrofolate reductase: BKX93_18240.

[Citrate cycle (TCA cycle, Krebs cycle) (module M00009, complete in this genome)]
1. Acetyl-CoA + Oxaloacetate <=> Citrate. Citrate + CoA <=> Acetyl-CoA + H2O + Oxaloacetate (R00351, EC 2.3.3.1, 2.3.3.5). Catalysed by citrate synthase: BKX93_18415; 2-methylcitrate synthase: BKX93_00520.
2. Citrate <=> Isocitrate. Citrate <=> cis-Aconitate + H2O (R01325, EC 4.2.1.3). Catalysed by aconitate hydratase 2 / 2-methylisocitrate dehydratase: BKX93_02660; aconitate hydratase A / 2-methylisocitrate dehydratase: BKX93_18700. Then: Isocitrate <=> cis-Aconitate + H2O (R01900, EC 4.2.1.3). Catalysed by aconitate hydratase 2 / 2-methylisocitrate dehydratase: BKX93_02660; aconitate hydratase A / 2-methylisocitrate dehydratase: BKX93_18700. Alternatively: Citrate <=> Isocitrate (R01324, EC 4.2.1.3). Catalysed by aconitate hydratase 2 / 2-methylisocitrate dehydratase: BKX93_02660; aconitate hydratase A / 2-methylisocitrate dehydratase: BKX93_18700.
3. Isocitrate <=> 2-Oxoglutarate. Isocitrate + NADP+ <=> Oxalosuccinate + NADPH + H+ (R01899, EC 1.1.1.42). Catalysed by isocitrate dehydrogenase: BKX93_09170. Then: Oxalosuccinate <=> 2-Oxoglutarate + CO2 (R00268, EC 1.1.1.42). Catalysed by isocitrate dehydrogenase: BKX93_09170. Alternatively: Isocitrate + NADP+ <=> 2-Oxoglutarate + CO2 + NADPH + H+ (R00267, EC 1.1.1.42). Catalysed by isocitrate dehydrogenase: BKX93_09170.
4. 2-Oxoglutarate + Enzyme N6-(lipoyl)lysine => [Dihydrolipoyllysine-residue succinyltransferase] S-succinyldihydrolipoyllysine. 2-Oxoglutarate + Thiamin diphosphate <=> 3-Carboxy-1-hydroxypropyl-ThPP + CO2 (R00621, EC 1.2.4.2). Catalysed by 2-oxoglutarate dehydrogenase E1 component: BKX93_18420. Then: 3-Carboxy-1-hydroxypropyl-ThPP + Enzyme N6-(lipoyl)lysine <=> [Dihydrolipoyllysine-residue succinyltransferase] S-succinyldihydrolipoyllysine + Thiamin diphosphate (R03316, EC 1.2.4.2). Catalysed by 2-oxoglutarate dehydrogenase E1 component: BKX93_18420. Alternatively: 2-Oxoglutarate + Enzyme N6-(lipoyl)lysine <=> [Dihydrolipoyllysine-residue succinyltransferase] S-succinyldihydrolipoyllysine + CO2 (R01700, EC 1.2.4.2). Catalysed by 2-oxoglutarate dehydrogenase E1 component: BKX93_18420.
5. [Dihydrolipoyllysine-residue succinyltransferase] S-succinyldihydrolipoyllysine => Succinyl-CoA + Enzyme N6-(dihydrolipoyl)lysine. Succinyl-CoA + Enzyme N6-(dihydrolipoyl)lysine <=> CoA + [Dihydrolipoyllysine-residue succinyltransferase] S-succinyldihydrolipoyllysine (R02570, EC 2.3.1.61). Catalysed by 2-oxoglutarate dehydrogenase E2 component (dihydrolipoamide succinyltransferase): BKX93_18425.
6. Enzyme N6-(dihydrolipoyl)lysine <=> Enzyme N6-(lipoyl)lysine. Enzyme N6-(dihydrolipoyl)lysine + NAD+ <=> Enzyme N6-(lipoyl)lysine + NADH + H+ (R07618, EC 1.8.1.4). Catalysed by dihydrolipoyl dehydrogenase: BKX93_00415, BKX93_12745, BKX93_18435.
7. Succinyl-CoA <=> Succinate. ATP + Succinate + CoA <=> ADP + Orthophosphate + Succinyl-CoA (R00405, EC 6.2.1.5). Catalysed by succinyl-CoA synthetase alpha subunit: BKX93_18445; succinyl-CoA synthetase beta subunit: BKX93_18440.
8. Succinate <=> Fumarate. Quinone + Succinate <=> Hydroquinone + Fumarate (R02164, EC 1.3.5.1). Catalysed by succinate dehydrogenase flavoprotein subunit: BKX93_18400; succinate dehydrogenase iron-sulfur subunit: BKX93_18405; succinate dehydrogenase membrane anchor subunit: BKX93_18395; succinate dehydrogenase flavoprotein subunit: BKX93_07580; succinate dehydrogenase iron-sulfur subunit: BKX93_07575; succinate dehydrogenase subunit C: BKX93_07570.
9. Fumarate <=> (S)-Malate. (S)-Malate <=> Fumarate + H2O (R01082, EC 4.2.1.2). Catalysed by fumarate hydratase, class I: BKX93_08135; fumarate hydratase, class II: BKX93_18695.
10. (S)-Malate <=> Oxaloacetate. (S)-Malate + NAD+ <=> Oxaloacetate + NADH + H+ (R00342, EC 1.1.1.37). Catalysed by malate dehydrogenase: BKX93_18380.

[Heme biosynthesis, plants and bacteria, glutamate => heme (module M00121, complete in this genome)]
1. L-Glutamate <=> L-Glutamyl-tRNA(Glu). tRNA(Glu) + L-Glutamate + ATP <=> L-Glutamyl-tRNA(Glu) + Diphosphate + AMP (R05578, EC 6.1.1.17). Catalysed by glutamyl-tRNA synthetase: BKX93_23105.
2. L-Glutamyl-tRNA(Glu) <=> (S)-4-Amino-5-oxopentanoate. L-Glutamyl-tRNA(Glu) + NADPH + H+ <=> (S)-4-Amino-5-oxopentanoate + tRNA(Glu) + NADP+ (R04109, EC 1.2.1.70). Catalysed by glutamyl-tRNA reductase: BKX93_15040.
3. (S)-4-Amino-5-oxopentanoate <=> 5-Aminolevulinate. 5-Aminolevulinate <=> (S)-4-Amino-5-oxopentanoate (R02272, EC 5.4.3.8). Catalysed by glutamate-1-semialdehyde 2,1-aminomutase: BKX93_15095.
4. 5-Aminolevulinate <=> Porphobilinogen. 2 5-Aminolevulinate <=> Porphobilinogen + 2 H2O (R00036, EC 4.2.1.24). Catalysed by porphobilinogen synthase: BKX93_21470.
5. Porphobilinogen <=> Hydroxymethylbilane. 4 Porphobilinogen + H2O <=> Hydroxymethylbilane + 4 Ammonia (R00084, EC 2.5.1.61). Catalysed by hydroxymethylbilane synthase: BKX93_15165.
6. Hydroxymethylbilane <=> Uroporphyrinogen III. Hydroxymethylbilane <=> Uroporphyrinogen III + H2O (R03165, EC 4.2.1.75). Catalysed by uroporphyrinogen-III synthase: BKX93_15170.
7. Uroporphyrinogen III <=> Coproporphyrinogen III. Uroporphyrinogen III <=> Coproporphyrinogen III + 4 CO2 (R03197, EC 4.1.1.37). Catalysed by uroporphyrinogen decarboxylase: BKX93_18705.
8. Coproporphyrinogen III <=> Protoporphyrinogen IX. Coproporphyrinogen III + Oxygen <=> Protoporphyrinogen IX + 2 CO2 + 2 H2O (R03220, EC 1.3.3.3). Catalysed by coproporphyrinogen III oxidase: BKX93_11595. Alternatively: Coproporphyrinogen III + 2 S-Adenosyl-L-methionine <=> Protoporphyrinogen IX + 2 CO2 + 2 L-Methionine + 2 5'-Deoxyadenosine (R06895, EC 1.3.98.3). Catalysed by oxygen-independent coproporphyrinogen III oxidase: BKX93_09140.
9. Protoporphyrinogen IX <=> Protoporphyrin. Protoporphyrinogen IX + 3 Oxygen <=> Protoporphyrin + 3 Hydrogen peroxide (R03222, EC 1.3.3.4). Catalysed by protoporphyrinogen/coproporphyrinogen III oxidase: BKX93_21495. Alternatively: Protoporphyrinogen IX + 3 Acceptor <=> Protoporphyrin + 3 Reduced acceptor (R12605, EC 1.3.99.-). Catalysed by protoporphyrinogen IX oxidase: BKX93_14655.
10. Protoporphyrin <=> Heme. Protoporphyrin + Fe2+ <=> Heme + 2 H+ (R00310, EC 4.98.1.1). Catalysed by protoporphyrin/coproporphyrin ferrochelatase: BKX93_03110.

[Valine/isoleucine biosynthesis, pyruvate => valine / 2-oxobutanoate => isoleucine (module M00019, complete in this genome)]
1. Pyruvate <=> (S)-2-Acetolactate. (S)-2-Acetolactate + CO2 <=> 2 Pyruvate (R00226, EC 2.2.1.6). Catalysed by acetolactate synthase I/II/III large subunit: BKX93_10195, BKX93_12410; acetolactate synthase I/III small subunit: BKX93_12405.
2. (S)-2-Acetolactate <=> 3-Hydroxy-3-methyl-2-oxobutanoic acid (R05071, EC 1.1.1.86). Catalysed by ketol-acid reductoisomerase: BKX93_12400.
3. 3-Hydroxy-3-methyl-2-oxobutanoic acid => (R)-2,3-Dihydroxy-3-methylbutanoate. (R)-2,3-Dihydroxy-3-methylbutanoate + NADP+ <=> 3-Hydroxy-3-methyl-2-oxobutanoic acid + NADPH + H+ (R04440, EC 1.1.1.86). Catalysed by ketol-acid reductoisomerase: BKX93_12400.
* Alternative to steps 2-3: (S)-2-Acetolactate => (R)-2,3-Dihydroxy-3-methylbutanoate. (R)-2,3-Dihydroxy-3-methylbutanoate + NADP+ <=> (S)-2-Acetolactate + NADPH + H+ (R04439, EC 1.1.1.86). Catalysed by ketol-acid reductoisomerase: BKX93_12400.
4. (R)-2,3-Dihydroxy-3-methylbutanoate <=> 3-Methyl-2-oxobutanoic acid. (R)-2,3-Dihydroxy-3-methylbutanoate <=> 3-Methyl-2-oxobutanoic acid + H2O (R04441, EC 4.2.1.9). Catalysed by dihydroxy-acid dehydratase: BKX93_19300.
5. 3-Methyl-2-oxobutanoic acid <=> L-Valine. L-Valine + 2-Oxoglutarate <=> 3-Methyl-2-oxobutanoic acid + L-Glutamate (R01214, EC 2.6.1.42). Catalysed by branched-chain amino acid aminotransferase: BKX93_00710.
6. New starting compound: 2-Oxobutanoate <=> (S)-2-Aceto-2-hydroxybutanoate. Pyruvate + 2-Oxobutanoate <=> (S)-2-Aceto-2-hydroxybutanoate + CO2 (R08648, EC 2.2.1.6). Catalysed by acetolactate synthase I/II/III large subunit: BKX93_10195, BKX93_12410; acetolactate synthase I/III small subunit: BKX93_12405.
7. (S)-2-Aceto-2-hydroxybutanoate <=> (R)-3-Hydroxy-3-methyl-2-oxopentanoate (R05069, EC 1.1.1.86). Catalysed by ketol-acid reductoisomerase: BKX93_12400.
8. (R)-3-Hydroxy-3-methyl-2-oxopentanoate => (R)-2,3-Dihydroxy-3-methylpentanoate. (R)-2,3-Dihydroxy-3-methylpentanoate + NADP+ <=> (R)-3-Hydroxy-3-methyl-2-oxopentanoate + NADPH + H+ (R05068, EC 1.1.1.86). Catalysed by ketol-acid reductoisomerase: BKX93_12400.
9. (R)-2,3-Dihydroxy-3-methylpentanoate <=> (S)-3-Methyl-2-oxopentanoic acid. (R)-2,3-Dihydroxy-3-methylpentanoate <=> (S)-3-Methyl-2-oxopentanoic acid + H2O (R05070, EC 4.2.1.9). Catalysed by dihydroxy-acid dehydratase: BKX93_19300.
10. (S)-3-Methyl-2-oxopentanoic acid <=> L-Isoleucine. L-Isoleucine + 2-Oxoglutarate <=> (S)-3-Methyl-2-oxopentanoic acid + L-Glutamate (R02199, EC 2.6.1.42). Catalysed by branched-chain amino acid aminotransferase: BKX93_00710.

[De novo purine biosynthesis, PRPP + glutamine => IMP (module M00048, complete in this genome)]
1. 5-Phospho-alpha-D-ribose 1-diphosphate + L-Glutamine <=> 5-Phosphoribosylamine. 5-Phosphoribosylamine + Diphosphate + L-Glutamate <=> L-Glutamine + 5-Phospho-alpha-D-ribose 1-diphosphate + H2O (R01072, EC 2.4.2.14). Catalysed by amidophosphoribosyltransferase: BKX93_03395.
2. 5-Phosphoribosylamine <=> 5'-Phosphoribosylglycinamide. ATP + 5-Phosphoribosylamine + Glycine <=> ADP + Orthophosphate + 5'-Phosphoribosylglycinamide (R04144, EC 6.3.4.13). Catalysed by phosphoribosylamine---glycine ligase: BKX93_12640.
3. 5'-Phosphoribosylglycinamide <=> 5'-Phosphoribosyl-N-formylglycinamide. 10-Formyltetrahydrofolate + 5'-Phosphoribosylglycinamide <=> Tetrahydrofolate + 5'-Phosphoribosyl-N-formylglycinamide (R04325, EC 2.1.2.2). Catalysed by phosphoribosylglycinamide formyltransferase 1: BKX93_08945.
4. 5'-Phosphoribosyl-N-formylglycinamide <=> 2-(Formamido)-N1-(5'-phosphoribosyl)acetamidine. ATP + 5'-Phosphoribosyl-N-formylglycinamide + L-Glutamine + H2O <=> ADP + Orthophosphate + 2-(Formamido)-N1-(5'-phosphoribosyl)acetamidine + L-Glutamate (R04463, EC 6.3.5.3). Catalysed by phosphoribosylformylglycinamidine synthase: BKX93_00460.
5. 2-(Formamido)-N1-(5'-phosphoribosyl)acetamidine <=> Aminoimidazole ribotide. ATP + 2-(Formamido)-N1-(5'-phosphoribosyl)acetamidine <=> ADP + Orthophosphate + Aminoimidazole ribotide (R04208, EC 6.3.3.1). Catalysed by phosphoribosylformylglycinamidine cyclo-ligase: BKX93_08940.
6. Aminoimidazole ribotide <=> 5-Carboxyamino-1-(5-phospho-D-ribosyl)imidazole. ATP + Aminoimidazole ribotide + HCO3- <=> ADP + Orthophosphate + 5-Carboxyamino-1-(5-phospho-D-ribosyl)imidazole (R07404, EC 6.3.4.18). Catalysed by 5-(carboxyamino)imidazole ribonucleotide synthase: BKX93_14620.
7. 5-Carboxyamino-1-(5-phospho-D-ribosyl)imidazole <=> 1-(5-Phospho-D-ribosyl)-5-amino-4-imidazolecarboxylate (R07405, EC 5.4.99.18). Catalysed by 5-(carboxyamino)imidazole ribonucleotide mutase: BKX93_14625.
8. 1-(5-Phospho-D-ribosyl)-5-amino-4-imidazolecarboxylate <=> 1-(5'-Phosphoribosyl)-5-amino-4-(N-succinocarboxamide)-imidazole. ATP + 1-(5-Phospho-D-ribosyl)-5-amino-4-imidazolecarboxylate + L-Aspartate <=> ADP + Orthophosphate + 1-(5'-Phosphoribosyl)-5-amino-4-(N-succinocarboxamide)-imidazole (R04591, EC 6.3.2.6). Catalysed by phosphoribosylaminoimidazole-succinocarboxamide synthase: BKX93_14605.
9. 1-(5'-Phosphoribosyl)-5-amino-4-(N-succinocarboxamide)-imidazole <=> 1-(5'-Phosphoribosyl)-5-amino-4-imidazolecarboxamide. 1-(5'-Phosphoribosyl)-5-amino-4-(N-succinocarboxamide)-imidazole <=> Fumarate + 1-(5'-Phosphoribosyl)-5-amino-4-imidazolecarboxamide (R04559, EC 4.3.2.2). Catalysed by adenylosuccinate lyase: BKX93_09995.
10. 1-(5'-Phosphoribosyl)-5-amino-4-imidazolecarboxamide <=> 1-(5'-Phosphoribosyl)-5-formamido-4-imidazolecarboxamide. 10-Formyltetrahydrofolate + 1-(5'-Phosphoribosyl)-5-amino-4-imidazolecarboxamide <=> Tetrahydrofolate + 1-(5'-Phosphoribosyl)-5-formamido-4-imidazolecarboxamide (R04560, EC 2.1.2.3). Catalysed by phosphoribosylaminoimidazolecarboxamide formyltransferase / IMP cyclohydrolase: BKX93_12645.
11. 1-(5'-Phosphoribosyl)-5-formamido-4-imidazolecarboxamide <=> IMP. IMP + H2O <=> 1-(5'-Phosphoribosyl)-5-formamido-4-imidazolecarboxamide (R01127, EC 3.5.4.10). Catalysed by phosphoribosylaminoimidazolecarboxamide formyltransferase / IMP cyclohydrolase: BKX93_12645.

[Histidine biosynthesis, PRPP => histidine (module M00026, complete in this genome)]
1. 5-Phospho-alpha-D-ribose 1-diphosphate <=> 1-(5-Phospho-D-ribosyl)-ATP. 1-(5-Phospho-D-ribosyl)-ATP + Diphosphate <=> ATP + 5-Phospho-alpha-D-ribose 1-diphosphate (R01071, EC 2.4.2.17). Catalysed by ATP phosphoribosyltransferase: BKX93_12300.
2. 1-(5-Phospho-D-ribosyl)-ATP <=> Phosphoribosyl-AMP. 1-(5-Phospho-D-ribosyl)-ATP + H2O <=> Phosphoribosyl-AMP + Diphosphate (R04035, EC 3.6.1.31). Catalysed by phosphoribosyl-ATP pyrophosphohydrolase: BKX93_12255.
3. Phosphoribosyl-AMP <=> 5-(5-Phospho-D-ribosylaminoformimino)-1-(5-phosphoribosyl)-imidazole-4-carboxamide. Phosphoribosyl-AMP + H2O <=> 5-(5-Phospho-D-ribosylaminoformimino)-1-(5-phosphoribosyl)-imidazole-4-carboxamide (R04037, EC 3.5.4.19). Catalysed by phosphoribosyl-AMP cyclohydrolase: hisI (BKX93_12260).
4. 5-(5-Phospho-D-ribosylaminoformimino)-1-(5-phosphoribosyl)-imidazole-4-carboxamide <=> N-(5'-Phospho-D-1'-ribulosylformimino)-5-amino-1-(5''-phospho-D-ribosyl)-4-imidazolecarboxamide (R04640, EC 5.3.1.16). Catalysed by phosphoribosylformimino-5-aminoimidazole carboxamide ribotide isomerase: BKX93_12270.
5. N-(5'-Phospho-D-1'-ribulosylformimino)-5-amino-1-(5''-phospho-D-ribosyl)-4-imidazolecarboxamide <=> D-erythro-1-(Imidazol-4-yl)glycerol 3-phosphate. N-(5'-Phospho-D-1'-ribulosylformimino)-5-amino-1-(5''-phospho-D-ribosyl)-4-imidazolecarboxamide + L-Glutamine <=> D-erythro-1-(Imidazol-4-yl)glycerol 3-phosphate + 1-(5'-Phosphoribosyl)-5-amino-4-imidazolecarboxamide + L-Glutamate (R04558, EC 4.3.2.10). Catalysed by imidazole glycerol-phosphate synthase subunit HisF: BKX93_12265; imidazole glycerol-phosphate synthase subunit HisH: BKX93_12275.
6. D-erythro-1-(Imidazol-4-yl)glycerol 3-phosphate <=> 3-(Imidazol-4-yl)-2-oxopropyl phosphate. D-erythro-1-(Imidazol-4-yl)glycerol 3-phosphate <=> 3-(Imidazol-4-yl)-2-oxopropyl phosphate + H2O (R03457, EC 4.2.1.19). Catalysed by imidazoleglycerol-phosphate dehydratase: BKX93_12280.
7. 3-(Imidazol-4-yl)-2-oxopropyl phosphate <=> L-Histidinol phosphate. L-Histidinol phosphate + 2-Oxoglutarate <=> 3-(Imidazol-4-yl)-2-oxopropyl phosphate + L-Glutamate (R03243, EC 2.6.1.9). Catalysed by histidinol-phosphate aminotransferase: BKX93_12285, BKX93_15235.
8. L-Histidinol phosphate <=> L-Histidinol. L-Histidinol phosphate + H2O <=> L-Histidinol + Orthophosphate (R03013, EC 3.1.3.15). Catalysed by histidinol-phosphatase: BKX93_08930.
9. L-Histidinol <=> L-Histidinal. L-Histidinol + NAD+ <=> L-Histidinal + NADH + H+ (R03012, EC 1.1.1.23). Catalysed by histidinol dehydrogenase: BKX93_12295.
10. L-Histidinal <=> L-Histidine. L-Histidinal + H2O + NAD+ <=> L-Histidine + NADH + H+ (R01163, EC 1.1.1.23). Catalysed by histidinol dehydrogenase: BKX93_12295.

[Glycolysis (Embden-Meyerhof pathway), glucose => pyruvate (module M00001, complete in this genome)]
1. alpha-D-Glucose <=> alpha-D-Glucose 6-phosphate. ATP + alpha-D-Glucose <=> ADP + alpha-D-Glucose 6-phosphate (R01786, EC 2.7.1.2). Catalysed by glucokinase: BKX93_14700.
2. alpha-D-Glucose 6-phosphate <=> D-Fructose 6-phosphate (R13199, EC 5.3.1.9). Catalysed by glucose-6-phosphate isomerase: BKX93_02405, BKX93_14690.
3. D-Fructose 6-phosphate <=> D-Fructose 1,6-bisphosphate. ATP + D-Fructose 6-phosphate <=> ADP + D-Fructose 1,6-bisphosphate (R00756, EC 2.7.1.11). Catalysed by ATP-dependent phosphofructokinase / diphosphate-dependent phosphofructokinase: BKX93_21935.
4. D-Fructose 1,6-bisphosphate <=> Glycerone phosphate + D-Glyceraldehyde 3-phosphate (R01068, EC 4.1.2.13). Catalysed by fructose-bisphosphate aldolase, class II: BKX93_14485.
5. Glycerone phosphate <=> D-Glyceraldehyde 3-phosphate. D-Glyceraldehyde 3-phosphate <=> Glycerone phosphate (R01015, EC 5.3.1.1). Catalysed by triosephosphate isomerase (TIM): BKX93_17740.
6. D-Glyceraldehyde 3-phosphate <=> 3-Phospho-D-glyceroyl phosphate. D-Glyceraldehyde 3-phosphate + Orthophosphate + NAD+ <=> 3-Phospho-D-glyceroyl phosphate + NADH + H+ (R01061, EC 1.2.1.12). Catalysed by glyceraldehyde 3-phosphate dehydrogenase (phosphorylating): BKX93_12540, BKX93_14470.
7. 3-Phospho-D-glyceroyl phosphate <=> 3-Phospho-D-glycerate. ATP + 3-Phospho-D-glycerate <=> ADP + 3-Phospho-D-glyceroyl phosphate (R01512, EC 2.7.2.3). Catalysed by phosphoglycerate kinase: BKX93_14475.
8. 3-Phospho-D-glycerate <=> 2-Phospho-D-glycerate. 2-Phospho-D-glycerate <=> 3-Phospho-D-glycerate (R01518, EC 5.4.2.11, 5.4.2.12). Catalysed by 2,3-bisphosphoglycerate-independent phosphoglycerate mutase: BKX93_07485; 2,3-bisphosphoglycerate-dependent phosphoglycerate mutase: BKX93_06850.
9. 2-Phospho-D-glycerate <=> Phosphoenolpyruvate. 2-Phospho-D-glycerate <=> Phosphoenolpyruvate + H2O (R00658, EC 4.2.1.11). Catalysed by enolase 1/2/3: BKX93_08025.
10. Phosphoenolpyruvate <=> Pyruvate. ATP + Pyruvate <=> ADP + Phosphoenolpyruvate (R00200, EC 2.7.1.40). Catalysed by pyruvate kinase: BKX93_14175.
